Bile acid metabolism in Bacteroides pectinophilus ATCC 43243
Subsystem of AGORA 1.03 Bacteroides pectinophilus ATCC 43243, a genome-scale metabolic model of Bacteroides pectinophilus ATCC 43243. It holds 5 reactions and 3 genes.

reaction | equation | compartment | EC | gene rule | PMID
GCDCHOLBHSe: Glycochenodeoxycholate hydrolysis by bile salt hydrolase (EC 3.5.1.24) | glycochenodeoxycholate + H2O -> chenodeoxycholate + Glycine + H+ | extracellular space | - | 483218.5.peg.49 or 483218.5.peg.631 | -
GCHOLBHSe: Glycocholate hydrolysis by bile salt hydrolase (EC 3.5.1.24) | glycocholate + H2O -> Cholate + Glycine + H+ | extracellular space | - | 483218.5.peg.49 or 483218.5.peg.631 | -
12aHSDHe: 12-alpha hydroxysteroid dehydrogenase, NAD+ dependent, cholate specific | Cholate [extracellular space] + NAD+ [cytosol] <-> 12-Dehydrocholate [extracellular space] + H+ [cytosol] + NADH [cytosol] | several | - | 483218.5.peg.481 | -
TCDCHOLBHSe: Taurochenodeoxycholate hydrolysis by bile salt hydrolase (EC 3.5.1.24, EC 3.5.1.74) | H2O + taurochenodeoxycholate -> chenodeoxycholate + H+ + Taurine | extracellular space | - | 483218.5.peg.49 or 483218.5.peg.631 | -
TCHOLBHSe: Taurocholate hydrolysis by bile salt hydrolase (EC 3.5.1.24) | H2O + taurocholate -> Cholate + H+ + Taurine | extracellular space | - | 483218.5.peg.49 or 483218.5.peg.631 | -